A KEGG organism pathway
Organism: Pseudoalteromonas maricaloris SCSIO 43202 (Prokaryotes > Bacteria > other Gammaproteobacteria > Pseudoalteromonas)
Derived from the reference map by orthology, which does not show that the pathway is active here.

Reaction sequence 1
(1) Pantothenate => D-4'-Phosphopantothenate. ATP + Pantothenate <=> ADP + D-4'-Phosphopantothenate (R03018, EC 2.7.1.33). Catalysed by type III pantothenate kinase: CTT31_01070.
(2) D-4'-Phosphopantothenate => (R)-4'-Phosphopantothenoyl-L-cysteine. CTP + D-4'-Phosphopantothenate + L-Cysteine <=> CMP + Diphosphate + (R)-4'-Phosphopantothenoyl-L-cysteine (R04231, EC 6.3.2.5). Catalysed by phosphopantothenoylcysteine decarboxylase / phosphopantothenate---cysteine ligase: coaBC (CTT31_16180).
(3) (R)-4'-Phosphopantothenoyl-L-cysteine => Pantetheine 4'-phosphate. (R)-4'-Phosphopantothenoyl-L-cysteine <=> Pantetheine 4'-phosphate + CO2 (R03269, EC 4.1.1.36). Catalysed by phosphopantothenoylcysteine decarboxylase / phosphopantothenate---cysteine ligase: coaBC.
(4) Pantetheine 4'-phosphate <=> Dephospho-CoA. ATP + Pantetheine 4'-phosphate <=> Diphosphate + Dephospho-CoA (R03035, EC 2.7.7.3). Catalysed by pantetheine-phosphate adenylyltransferase: CTT31_15875.
(5) Dephospho-CoA => CoA. ATP + Dephospho-CoA <=> ADP + CoA (R00130, EC 2.7.1.24). Catalysed by dephospho-CoA kinase: CTT31_03980.

Reaction sequence 2
(1) L-Valine <=> 3-Methyl-2-oxobutanoic acid. L-Valine + 2-Oxoglutarate <=> 3-Methyl-2-oxobutanoic acid + L-Glutamate (R01214, EC 2.6.1.42). Catalysed by branched-chain amino acid aminotransferase: CTT31_01325, CTT31_07295.
(2) 3-Methyl-2-oxobutanoic acid => 2-Dehydropantoate. 5,10-Methylenetetrahydrofolate + 3-Methyl-2-oxobutanoic acid + H2O <=> Tetrahydrofolate + 2-Dehydropantoate (R01226, EC 2.1.2.11). Catalysed by 3-methyl-2-oxobutanoate hydroxymethyltransferase: panB (CTT31_15095).
(3) 2-Dehydropantoate <=> (R)-Pantoate. (R)-Pantoate + NADP+ <=> 2-Dehydropantoate + NADPH + H+ (R02472, EC 1.1.1.169). Catalysed by 2-dehydropantoate 2-reductase: CTT31_15860.
(4) New starting compound: L-Aspartate => beta-Alanine. L-Aspartate <=> beta-Alanine + CO2 (R00489, EC 4.1.1.11). Catalysed by aspartate 1-decarboxylase: panP (CTT31_02935).
(5) (R)-Pantoate + beta-Alanine => Pantothenate. ATP + (R)-Pantoate + beta-Alanine <=> AMP + Diphosphate + Pantothenate (R02473, EC 6.3.2.1). Catalysed by pantoate--beta-alanine ligase: CTT31_15100.

Further reactions
- Pantetheine 4'-phosphate <=> Dephospho-CoA. Dephospho-CoA + H2O <=> Pantetheine 4'-phosphate + AMP (R03036, EC 3.6.1.9). Catalysed by nucleoside triphosphate diphosphatase: CTT31_05625.
- Acyl-carrier protein => Pantetheine 4'-phosphate + Apo-[acyl-carrier protein]. Acyl-carrier protein + H2O <=> Pantetheine 4'-phosphate + Apo-[acyl-carrier protein] (R01623, EC 3.1.4.14). Catalysed by acyl carrier protein phosphodiesterase: CTT31_13075.
- Pyruvate => (S)-2-Acetolactate. (S)-2-Acetolactate + CO2 <=> 2 Pyruvate (R00226, EC 2.2.1.6). Catalysed by acetolactate synthase I/II/III large subunit: CTT31_01315, CTT31_21200; acetolactate synthase I/III small subunit: CTT31_21205; acetolactate synthase II small subunit: CTT31_01320.
- (S)-2-Acetolactate => (R)-2,3-Dihydroxy-3-methylbutanoate. (R)-2,3-Dihydroxy-3-methylbutanoate + NADP+ <=> (S)-2-Acetolactate + NADPH + H+ (R04439, EC 1.1.1.86). Catalysed by ketol-acid reductoisomerase: CTT31_10840.
- (R)-2,3-Dihydroxy-3-methylbutanoate => 3-Methyl-2-oxobutanoic acid. (R)-2,3-Dihydroxy-3-methylbutanoate <=> 3-Methyl-2-oxobutanoic acid + H2O (R04441, EC 4.2.1.9). Catalysed by dihydroxy-acid dehydratase: CTT31_01330.
- 3-Ureidopropionate => beta-Alanine. 3-Ureidopropionate + H2O <=> beta-Alanine + CO2 + Ammonia (R00905, EC 3.5.1.6). Catalysed by beta-ureidopropionase / N-carbamoyl-L-amino-acid hydrolase: CTT31_17590.
- Pantetheine => Pantetheine 4'-phosphate. ATP + Pantetheine <=> ADP + Pantetheine 4'-phosphate (R02971, EC 2.7.1.33). Catalysed by type III pantothenate kinase: CTT31_01070.
- N-((R)-Pantothenoyl)-L-cysteine => (R)-4'-Phosphopantothenoyl-L-cysteine. ATP + N-((R)-Pantothenoyl)-L-cysteine <=> ADP + (R)-4'-Phosphopantothenoyl-L-cysteine (R04391, EC 2.7.1.33). Catalysed by type III pantothenate kinase: CTT31_01070.

This pathway is Pantothenate and CoA biosynthesis - Pseudoalteromonas maricaloris SCSIO 43202.
KEGG pathway pfli00770
Class: Metabolism > Metabolism of cofactors and vitamins

Modules complete in this genome
- Valine/isoleucine biosynthesis, pyruvate => valine / 2-oxobutanoate => isoleucine (M00019)
- Coenzyme A biosynthesis, pantothenate => CoA (M00120)
